One subsystem of bin_019 (David-Lee86/min-com-choc), a genome-scale metabolic model of an organism or community that the file does not name: 7 reactions and 16 genes.

reaction | equation | compartment | EC | gene rule | PMID
RXN-15122 | L-threonine -> (2Z)-2-aminobut-2-enoate + H2O + H+ | cytosol | - | - | -
RXN-15121 | (2Z)-2-aminobut-2-enoate -> 2-iminobutanoate | cytosol | - | - | -
RXN-15123 | 2-iminobutanoate + H2O + H+ -> 2-oxobutanoate + ammonium | cytosol | - | (bin_019_contig15_105196_105588_-) or (bin_019_contig15_138035_138430_+) or (bin_019_contig31_9715_10101_-) | -
2-aceto-2-hydroxy-butyrate synthase | H+ + pyruvate + 2-oxobutanoate -> (S)-2-aceto-2-hydroxybutanoate + CO2 | cytosol | - | (bin_019_contig25_10337_10600_+) or (bin_019_contig4_13407_13898_-) or (bin_019_contig20_104342_106006_+) or (bin_019_contig25_8694_10340_+) or (bin_019_contig16_163070_164704_+) or (bin_019_contig20_110003_111679_+) or (bin_019_contig4_13898_14092_-) | -
ketol-acid reductoisomerase (2-Acetolactate) | H+ + (S)-2-aceto-2-hydroxybutanoate + NADPH -> (R)-2,3-dihydroxy-3-methylpentanoate + NADP+ | cytosol | - | bin_019_contig25_16054_17532_+ | -
2,3-Dihydroxy-3-methylvalerate dehydratase | (R)-2,3-dihydroxy-3-methylpentanoate -> (3S)-3-methyl-2-oxopentanoate + H2O | cytosol | - | (bin_019_contig31_356999_357676_+) or (bin_019_contig25_11567_13459_+) or (bin_019_contig31_356688_356978_+) or (bin_019_contig31_357571_358518_+) | -
L-Isoleucine:2-oxoglutarate aminotransferase | L-glutamate + (3S)-3-methyl-2-oxopentanoate -> L-isoleucine + 2-oxoglutarate | cytosol | - | bin_019_contig25_10613_11542_+ | -

Genes: bin_019_contig25_10337_10600_+, bin_019_contig4_13407_13898_-, bin_019_contig20_104342_106006_+, bin_019_contig25_8694_10340_+, bin_019_contig16_163070_164704_+, bin_019_contig20_110003_111679_+, bin_019_contig4_13898_14092_-, bin_019_contig25_16054_17532_+, bin_019_contig31_356999_357676_+, bin_019_contig25_11567_13459_+, bin_019_contig31_356688_356978_+, bin_019_contig31_357571_358518_+, bin_019_contig25_10613_11542_+, bin_019_contig15_105196_105588_-, bin_019_contig15_138035_138430_+, bin_019_contig31_9715_10101_-

Subsystem: L-isoleucine biosynthesis I (from threonine)